A KEGG organism pathway
Organism: Helicobacter pylori Cuz20 (Prokaryotes > Bacteria > Campylobacterota > Helicobacter)
The steps and any description are KEGG's general ones. This genome's genes are matched to them by orthology.

[Reactions]
L-Leucine <=> 4-Methyl-2-oxopentanoate. L-Leucine + 2-Oxoglutarate <=> 4-Methyl-2-oxopentanoate + L-Glutamate (R01090, EC 2.6.1.42). Catalysed by branched-chain amino acid aminotransferase: HPCU_07400.
Acetyl-CoA <=> Acetoacetyl-CoA. 2 Acetyl-CoA <=> CoA + Acetoacetyl-CoA (R00238, EC 2.3.1.9). Catalysed by acetyl-CoA C-acetyltransferase: HPCU_03715.
Acetoacetate <=> Acetoacetyl-CoA. Succinyl-CoA + Acetoacetate <=> Succinate + Acetoacetyl-CoA (R00410, EC 2.8.3.5). Catalysed by 3-oxoacid CoA-transferase subunit A: HPCU_03720; 3-oxoacid CoA-transferase subunit B: HPCU_03725.
L-Valine <=> 3-Methyl-2-oxobutanoic acid. L-Valine + 2-Oxoglutarate <=> 3-Methyl-2-oxobutanoic acid + L-Glutamate (R01214, EC 2.6.1.42). Catalysed by branched-chain amino acid aminotransferase: HPCU_07400.
L-Isoleucine <=> (S)-3-Methyl-2-oxopentanoic acid. L-Isoleucine + 2-Oxoglutarate <=> (S)-3-Methyl-2-oxopentanoic acid + L-Glutamate (R02199, EC 2.6.1.42). Catalysed by branched-chain amino acid aminotransferase: HPCU_07400.

This pathway is Valine, leucine and isoleucine degradation - Helicobacter pylori Cuz20.
KEGG pathway hpu00280
Class: Metabolism > Amino acid metabolism
